One subsystem of iEcHS_1320 (pascalaldo/bigg_models_data), a genome-scale metabolic model of an organism or community that the file does not name: 14 reactions and 13 genes.
The model file names no subsystems; reactions are grouped by the subsystem or pathway that their identifiers have in BiGG, VMH, KEGG or MetaCyc, so a group may be only a fragment of its pathway.

reaction | equation | compartment | EC | gene rule | PMID
S-adenosylhomocysteine nucleosidase | S-Adenosyl-L-homocysteine + H2O → Adenine + S-Ribosyl-L-homocysteine | cytosol | 3.2.2.9 | EcHS_A0163 | -
S-ribosylhomocysteine cleavage enzyme | S-Ribosyl-L-homocysteine → 4,5-dihydroxy-2,3-pentanedione + L-Homocysteine | cytosol | 4.4.1.21 | EcHS_A2823 | -
4,5-dihydroxy-2,3-pentanedione cyclization (spontaneous) | 4,5-dihydroxy-2,3-pentanedione → (2R,4S)-2-methyl-2,4-dihydroxydihydrofuran-3-one | cytosol | - | none (spontaneous) | -
(2R,4S)-2-methyl-2,3,3,4-tetrahydroxytetrahydrofuran synthesis (spontaneous) | H2O + (2R,4S)-2-methyl-2,4-dihydroxydihydrofuran-3-one → (2R,4S)-2-methyl-2,3,3,4-tetrahydroxytetrahydrofuran | cytosol | - | none (spontaneous) | -
4 5 dihydroxy 2 3 pentanedione cyclization spontaneous | 4,5-dihydroxy-2,3-pentanedione → H2O + 4-hydroxy-5-methyl-3-2H-furanone | cytosol | - | none (spontaneous) | -
methionine synthase | 5-Methyltetrahydrofolate + L-Homocysteine → H+ + L-Methionine + 5,6,7,8-Tetrahydrofolate | cytosol | 2.1.1.13 | EcHS_A4255 or EcHS_A4053 | -
methionine adenosyltransferase | ATP + H2O + L-Methionine → S-Adenosyl-L-methionine + Phosphate + Diphosphate | cytosol | 2.5.1.6 | EcHS_A3099 | -
methionine oxidation (spontaneous) | Hydrogen peroxide + L-Methionine → H2O + L-Methionine Sulfoxide | cytosol | - | none (spontaneous) | -
L-methionine-S-oxide reductase | L-Methionine Sulfoxide + Reduced thioredoxin → H2O + L-Methionine + Oxidized thioredoxin | cytosol | 1.8.4.13, 1.8.4.14 | (EcHS_A4473 and EcHS_A2739) or (EcHS_A4473 and EcHS_A3997) | -
methionine oxidation 2 (spontaneous) | Hydrogen peroxide + L-Methionine → H2O + L-methionine-R-sulfoxide | cytosol | - | none (spontaneous) | -
L-methionine-R-sulfoxide reductase | L-methionine-R-sulfoxide + Reduced thioredoxin → H2O + L-Methionine + Oxidized thioredoxin | cytosol | 1.8.4.14 | (EcHS_A1863 and EcHS_A2739) or (EcHS_A1863 and EcHS_A3997) | -
homoserine O-succinyltransferase | L-Homoserine + Succinyl-CoA → CoA + O-Succinyl-L-homoserine | cytosol | 2.3.1.46 | EcHS_A4247 | -
O-succinylhomoserine lyase (L-cysteine) | L-Cysteine + O-Succinyl-L-homoserine → L-Cystathionine + H+ + Succinate | cytosol | 2.5.1.48 | EcHS_A4172 | -
cystathionine b-lyase | L-Cystathionine + H2O → L-Homocysteine + Ammonium + Pyruvate | cytosol | 4.4.1.8 | EcHS_A1697 or EcHS_A3186 | -

Genes: EcHS_A0163, EcHS_A1697, EcHS_A3186, EcHS_A4247, EcHS_A3099, EcHS_A4255, EcHS_A4053, EcHS_A4473, EcHS_A2739, EcHS_A3997, EcHS_A1863, EcHS_A2823, EcHS_A4172

Subsystem: Methionine Metabolism